One subsystem of filtered-Reactions.tbl (DriesClose/Validation-PaRMMoSaHN), a genome-scale metabolic model of an organism or community that the file does not name: 17 reactions and 6 genes.

- Pyruvate + ATP + Phosphate → 2 H+ + AMP + PPi + Phosphoenolpyruvate in the cytosol. ATP:pyruvate,phosphate phosphotransferase (EC 2.7.9.1), encoded by BPNJPA_04575. KEGG R00206; MetaNetX MNXR103107.
- H2O + Acetyl-CoA + Oxaloacetate → H+ + CoA + Citrate in the cytosol. acetyl-CoA:oxaloacetate C-acetyltransferase (thioester-hydrolysing) (EC 2.3.3.3, 2.3.3.16, 2.3.3.1, 4.1.3.7), encoded by BPNJPA_09110. KEGG R00351; MetaNetX MNXR96920.
- Citrate ⇌ Isocitrate in the cytosol. citrate hydroxymutase (EC 4.2.1.3, 4.2.1.4), encoded by BPNJPA_03405 or BPNJPA_05040. KEGG R01324; MetaNetX MNXR95384.
- NADP + Isocitrate → CO2 + 2-Oxoglutarate + NADPH in the cytosol. Isocitrate:NADP+ oxidoreductase (decarboxylating) (EC 1.1.1.42), encoded by BPNJPA_09100. KEGG R00267; MetaNetX MNXR100781.
- 2 H+ + 2-Oxoglutarate + L-Glutamine + 2 Reducedferredoxin → 2 L-Glutamate + 2 Oxidizedferredoxin in the cytosol. L-Glutamate:ferredoxin oxidoreductase (transaminating) (EC 1.4.7.1), encoded by BPNJPA_12850.
- NADP + Isocitrate ⇌ H+ + NADPH + Oxalosuccinate in the cytosol. Isocitrate:NADP+ oxidoreductase (decarboxylating) (EC 1.1.1.42), encoded by BPNJPA_09100. KEGG R01899; MetaNetX MNXR105340.
- H+ + Oxalosuccinate → CO2 + 2-Oxoglutarate in the cytosol. oxalosuccinate carboxy-lyase (2-oxoglutarate-forming) (EC 1.1.1.42), encoded by BPNJPA_09100. KEGG R00268; MetaNetX MNXR105305.
- NADP + D-threo-Isocitric acid ⇌ H+ + NADPH + Oxalosuccinate in the cytosol. Isocitrate:NADP+ oxidoreductase (EC 1.1.1.42), encoded by BPNJPA_09100.
- NADP + D-erythro-Isocitric acid ⇌ H+ + NADPH + Oxalosuccinate in the cytosol. Isocitrate:NADP+ oxidoreductase (EC 1.1.1.42), encoded by BPNJPA_09100.
- Isocitrate ⇌ H2O + cis-Aconitate in the cytosol. isocitrate hydro-lyase (cis-aconitate-forming) (EC 4.2.1.3, 4.2.1.4), encoded by BPNJPA_03405 or BPNJPA_05040. KEGG R01900; MetaNetX MNXR95387.
- Citrate ⇌ H2O + cis-Aconitate in the cytosol. citrate hydro-lyase (cis-aconitate-forming) (EC 4.2.1.3, 4.2.1.4), encoded by BPNJPA_03405 or BPNJPA_05040. KEGG R01325; MetaNetX MNXR95386.
- D-threo-Isocitric acid ⇌ H2O + cis-Aconitate in the cytosol. isocitrate hydro-lyase (cis-aconitate-forming) (EC 4.2.1.3, 4.2.1.4), encoded by BPNJPA_03405 or BPNJPA_05040.
- D-erythro-Isocitric acid ⇌ H2O + cis-Aconitate in the cytosol. isocitrate hydro-lyase (cis-aconitate-forming) (EC 4.2.1.3, 4.2.1.4), encoded by BPNJPA_03405 or BPNJPA_05040.
- Citrate ⇌ D-threo-Isocitric acid in the cytosol. citrate hydroxymutase (EC 4.2.1.3, 4.2.1.4), encoded by BPNJPA_03405 or BPNJPA_05040.
- NADP + D-threo-Isocitric acid → CO2 + 2-Oxoglutarate + NADPH in the cytosol. Isocitrate:NADP+ oxidoreductase (decarboxylating) (EC 1.1.1.42), encoded by BPNJPA_09100.
- Citrate ⇌ D-erythro-Isocitric acid in the cytosol. citrate hydroxymutase (EC 4.2.1.3, 4.2.1.4), encoded by BPNJPA_03405 or BPNJPA_05040.
- NADP + D-erythro-Isocitric acid → CO2 + 2-Oxoglutarate + NADPH in the cytosol. Isocitrate:NADP+ oxidoreductase (decarboxylating) (EC 1.1.1.42), encoded by BPNJPA_09100.

Subsystem: L-glutamine biosynthesis III